A KEGG organism pathway
Organism: Rahnella aquatilis HX2 (Prokaryotes > Bacteria > Enterobacteria > Rahnella)
The steps and any description are KEGG's general ones. This genome's genes are matched to them by orthology.

Reaction sequence 1:
1. L-Glutamine => Carbamoyl phosphate. 2 ATP + L-Glutamine + HCO3- + H2O <=> 2 ADP + Orthophosphate + L-Glutamate + Carbamoyl phosphate (R00575, EC 6.3.5.5). Catalysed by carbamoyl-phosphate synthase large subunit: carB (Q7S_19230); carbamoyl-phosphate synthase small subunit: Q7S_19235.
2. Carbamoyl phosphate => N-Carbamoyl-L-aspartate. Carbamoyl phosphate + L-Aspartate <=> Orthophosphate + N-Carbamoyl-L-aspartate (R01397, EC 2.1.3.2). Catalysed by aspartate carbamoyltransferase catalytic subunit: pyrB (Q7S_19810); aspartate carbamoyltransferase regulatory subunit: Q7S_19815.
3. N-Carbamoyl-L-aspartate <=> (S)-Dihydroorotate. (S)-Dihydroorotate + H2O <=> N-Carbamoyl-L-aspartate (R01993, EC 3.5.2.3). Catalysed by dihydroorotase: Q7S_14960, Q7S_20280.
4. (S)-Dihydroorotate <=> Orotate. (S)-Dihydroorotate + Quinone <=> Orotate + Hydroquinone (R01868, EC 1.3.5.2). Catalysed by dihydroorotate dehydrogenase: Q7S_07435.
5. Orotate + 5-Phospho-alpha-D-ribose 1-diphosphate <=> Orotidine 5'-phosphate. Orotidine 5'-phosphate + Diphosphate <=> Orotate + 5-Phospho-alpha-D-ribose 1-diphosphate (R01870, EC 2.4.2.10). Catalysed by orotate phosphoribosyltransferase: pyrE (Q7S_22160).
6. Orotidine 5'-phosphate => UMP. Orotidine 5'-phosphate <=> UMP + CO2 (R00965, EC 4.1.1.23). Catalysed by orotidine-5'-phosphate decarboxylase: Q7S_12930.

Reaction sequence 2:
1. UDP => dUDP. dUDP + Thioredoxin disulfide + H2O <=> Thioredoxin + UDP (R02018, EC 1.17.4.1). Catalysed by ribonucleoside-diphosphate reductase alpha chain: Q7S_03555, Q7S_06185; ribonucleoside-diphosphate reductase beta chain: nrdF (Q7S_03550), nrdB (Q7S_06180).
2. dUDP <=> dUTP. ATP + dUDP <=> ADP + dUTP (R02331, EC 2.7.4.6). Catalysed by nucleoside-diphosphate kinase: ndk (Q7S_04965).
3. dUTP => dUMP. dUTP + H2O <=> dUMP + Diphosphate (R02100, EC 3.6.1.23). Catalysed by dUTP diphosphatase: dut (Q7S_22140).
4. dUMP => dTMP. dUMP + 5,10-Methylenetetrahydrofolate <=> Dihydrofolate + dTMP (R02101, EC 2.1.1.45). Catalysed by thymidylate synthase: thyA (Q7S_03925).
5. dTMP => dTDP. ATP + dTMP <=> ADP + dTDP (R02094, EC 2.7.4.9). Catalysed by dTMP kinase: tmk (Q7S_14885).
6. dTDP <=> dTTP. ATP + dTDP <=> ADP + dTTP (R02093, EC 2.7.4.6). Catalysed by nucleoside-diphosphate kinase: ndk.

Reaction sequence 3:
1. UMP <=> UDP. ATP + UMP <=> ADP + UDP (R00158, EC 2.7.4.22). Catalysed by uridylate kinase: pyrH (Q7S_04075).
2. UDP <=> UTP. ATP + UDP <=> ADP + UTP (R00156, EC 2.7.4.6). Catalysed by nucleoside-diphosphate kinase: ndk.
3. UTP => CTP. ATP + UTP + Ammonia <=> ADP + Orthophosphate + CTP (R00571, EC 6.3.4.2). Catalysed by CTP synthase: pyrG (Q7S_03040), Q7S_04455, Q7S_08045. Alternatively: ATP + UTP + L-Glutamine + H2O <=> ADP + Orthophosphate + CTP + L-Glutamate (R00573, EC 6.3.4.2). Catalysed by CTP synthase: pyrG, Q7S_04455, Q7S_08045.
4. CTP <=> CDP. ATP + CDP <=> ADP + CTP (R00570, EC 2.7.4.6). Catalysed by nucleoside-diphosphate kinase: ndk.

Reaction sequence 4:
1. Uracil => (Z)-3-Ureidoacrylate peracid. Uracil + Reduced FMN + Oxygen <=> (Z)-3-Ureidoacrylate peracid + FMN (R09936, EC 1.14.99.46). Catalysed by pyrimidine oxygenase: Q7S_15215; flavin reductase: Q7S_15240.
2. (Z)-3-Ureidoacrylate peracid => (Z)-3-Peroxyaminoacrylate. (Z)-3-Ureidoacrylate peracid + H2O <=> (Z)-3-Peroxyaminoacrylate + Carbamate (R09947, EC 3.5.1.110). Catalysed by ureidoacrylate peracid hydrolase: Q7S_15220.
3. (Z)-3-Peroxyaminoacrylate <=> Aminoacrylate (R09982). Catalysed by aminoacrylate peracid reductase: Q7S_15225.
4. Aminoacrylate => 3-Oxopropanoate. Aminoacrylate + H2O <=> 3-Oxopropanoate + Ammonia (R09983, EC 3.5.1.-). Catalysed by aminoacrylate hydrolase: Q7S_15230.
5. 3-Oxopropanoate => 3-Hydroxypropanoate. 3-Hydroxypropanoate + NADP+ <=> 3-Oxopropanoate + NADPH + H+ (R09289, EC 1.1.1.-). Catalysed by 3-hydroxypropanoate dehydrogenase: Q7S_15235; 3-hydroxy acid dehydrogenase / malonic semialdehyde reductase: Q7S_11265.

Reaction sequence 5:
1. ADP => dADP. dADP + Thioredoxin disulfide + H2O <=> Thioredoxin + ADP (R02017, EC 1.17.4.1). Catalysed by ribonucleoside-diphosphate reductase alpha chain: Q7S_03555, Q7S_06185; ribonucleoside-diphosphate reductase beta chain: nrdF, nrdB.
2. dADP => dATP. ATP + dADP <=> ADP + dATP (R01137, EC 2.7.4.6). Catalysed by nucleoside-diphosphate kinase: ndk.
3. New starting compound: GDP => dGDP. dGDP + Thioredoxin disulfide + H2O <=> GDP + Thioredoxin (R02019, EC 1.17.4.1). Catalysed by ribonucleoside-diphosphate reductase alpha chain: Q7S_03555, Q7S_06185; ribonucleoside-diphosphate reductase beta chain: nrdF, nrdB.
4. dGDP => dGTP. ATP + dGDP <=> ADP + dGTP (R01857, EC 2.7.4.6). Catalysed by nucleoside-diphosphate kinase: ndk.
5. New starting compound: CDP => dCDP. dCDP + Thioredoxin disulfide + H2O <=> Thioredoxin + CDP (R02024, EC 1.17.4.1). Catalysed by ribonucleoside-diphosphate reductase alpha chain: Q7S_03555, Q7S_06185; ribonucleoside-diphosphate reductase beta chain: nrdF, nrdB.
6. dCDP <=> dCTP. ATP + dCDP <=> ADP + dCTP (R02326, EC 2.7.4.6). Catalysed by nucleoside-diphosphate kinase: ndk.
7. New starting compound: UDP => dUDP. Reaction R02018 (Q7S_03555, Q7S_06185, nrdF, nrdB), as in step 1 of reaction sequence 2.
8. dUDP <=> dUTP. Reaction R02331 (ndk), as in step 2 of reaction sequence 2.

Further reactions:
- Uracil => UMP. UMP + Diphosphate <=> Uracil + 5-Phospho-alpha-D-ribose 1-diphosphate (R00966, EC 2.4.2.9). Catalysed by uracil phosphoribosyltransferase: Q7S_16505.
- UMP => Uridine. UMP + H2O <=> Uridine + Orthophosphate (R00963, EC 3.1.3.5). Catalysed by 5'-nucleotidase: Q7S_16075; 5'/3'-nucleotidase: surE (Q7S_03150).
- Uridine => UMP. ATP + Uridine <=> ADP + UMP (R00964, EC 2.7.1.48). Catalysed by uridine kinase: Q7S_08500.
- UMP => Uracil. UMP + H2O <=> Uracil + D-Ribose 5-phosphate (R12955, EC 3.2.2.10). Catalysed by pyrimidine/purine-5'-nucleotide nucleosidase: Q7S_04010.
- Uridine => UMP. UTP + Uridine <=> UDP + UMP (R00967). Catalysed by uridine kinase: Q7S_08500.
- Uridine => UMP. GTP + Uridine <=> GDP + UMP (R00968, EC 2.7.1.48). Catalysed by uridine kinase: Q7S_08500.
- Uridine => UMP. ITP + Uridine <=> IDP + UMP (R00970). Catalysed by uridine kinase: Q7S_08500.
- Uridine => Uracil. Uridine + H2O <=> Uracil + D-Ribose (R01080, EC 3.2.2.3). Catalysed by inosine/uridine nucleosidase: Q7S_05215.
- Uridine <=> Uracil. Uridine + Orthophosphate <=> Uracil + alpha-D-Ribose 1-phosphate (R01876, EC 2.4.2.2, 2.4.2.3). Catalysed by uridine phosphorylase: Q7S_21160; purine/pyrimidine-nucleoside phosphorylase: Q7S_17130.
- Uridine => UMP. dGTP + Uridine <=> dGDP + UMP (R01880). Catalysed by uridine kinase: Q7S_08500.
- Uridine => UMP. dTTP + Uridine <=> dTDP + UMP (R02097). Catalysed by uridine kinase: Q7S_08500.
- Uridine => UMP. dCTP + Uridine <=> dCDP + UMP (R02327). Catalysed by uridine kinase: Q7S_08500.
- Uridine => UMP. dUTP + Uridine <=> dUDP + UMP (R02332). Catalysed by uridine kinase: Q7S_08500.
- dUMP => dUDP. ATP + dUMP <=> ADP + dUDP (R02098, EC 2.7.4.9). Catalysed by dTMP kinase: tmk.
- dUMP => Deoxyuridine. dUMP + H2O <=> Deoxyuridine + Orthophosphate (R02102, EC 3.1.3.5, 3.1.3.89). Catalysed by 5'-nucleotidase: Q7S_16075; 5'/3'-nucleotidase: surE; 5'-deoxynucleotidase: Q7S_06040.
- Deoxyuridine => dUMP. ATP + Deoxyuridine <=> ADP + dUMP (R02099, EC 2.7.1.21). Catalysed by thymidine kinase: Q7S_13165.
- Deoxyuridine <=> Uracil. Deoxyuridine + Orthophosphate <=> Uracil + 2-Deoxy-D-ribose 1-phosphate (R02484, EC 2.4.2.3, 2.4.2.4). Catalysed by uridine phosphorylase: Q7S_21160; thymidine phosphorylase: deoA (Q7S_19460).
- dTMP => Thymidine. dTMP + H2O <=> Thymidine + Orthophosphate (R01569, EC 3.1.3.5, 3.1.3.89). Catalysed by 5'-nucleotidase: Q7S_16075; 5'/3'-nucleotidase: surE; 5'-deoxynucleotidase: Q7S_06040.
- Thymidine => dTMP. ATP + Thymidine <=> ADP + dTMP (R01567, EC 2.7.1.21). Catalysed by thymidine kinase: Q7S_13165.
- dTMP => Thymine. dTMP + H2O <=> Thymine + 2-Deoxy-D-ribose 1-phosphate (R12956, EC 3.2.2.10). Catalysed by pyrimidine/purine-5'-nucleotide nucleosidase: Q7S_04010.
- Thymidine <=> Thymine + 2-Deoxy-D-ribose 1-phosphate. Thymidine + Orthophosphate <=> Thymine + 2-Deoxy-D-ribose 1-phosphate (R01570, EC 2.4.2.2, 2.4.2.4). Catalysed by thymidine phosphorylase: deoA; purine/pyrimidine-nucleoside phosphorylase: Q7S_17130.
- dTTP => dTMP. dTTP + H2O <=> dTMP + Diphosphate (R11323, EC 3.6.1.9, 3.6.1.-). Catalysed by nucleoside triphosphate diphosphatase: mazG (Q7S_03035); nucleoside triphosphate pyrophosphatase: Q7S_20385.
- Ureidoacrylate => Aminoacrylate + Carbamate. Ureidoacrylate + H2O <=> Aminoacrylate + Carbamate (R09980, EC 3.5.1.110). Catalysed by ureidoacrylate peracid hydrolase: Q7S_15220.
- UTP => UMP. UTP + H2O <=> UMP + Diphosphate (R00662, EC 3.6.1.9, 3.6.1.-). Catalysed by nucleoside triphosphate diphosphatase: mazG; nucleoside triphosphate pyrophosphatase: Q7S_20385; UTP pyrophosphatase: Q7S_02620.
- UTP => dUTP. UTP + Formate <=> dUTP + CO2 + H2O (R11635, EC 1.1.98.6). Catalysed by ribonucleoside-triphosphate reductase (formate): Q7S_02580.
- CTP => CMP. CTP + H2O <=> CMP + Diphosphate (R00515, EC 3.6.1.65, 3.6.1.9, 3.6.1.-). Catalysed by nucleoside triphosphate diphosphatase: mazG; nucleoside triphosphate pyrophosphatase: Q7S_20385; (d)CTP diphosphatase: Q7S_10440.
- CMP => Cytosine. CMP + H2O <=> Cytosine + D-Ribose 5-phosphate (R00510, EC 3.2.2.10). Catalysed by pyrimidine/purine-5'-nucleotide nucleosidase: Q7S_04010.
- Cytosine => Uracil. Cytosine + H2O <=> Uracil + Ammonia (R00974, EC 3.5.4.1). Catalysed by cytosine/creatinine deaminase: Q7S_01380, Q7S_09275.
- Cytosine <=> Cytidine. Cytidine + Orthophosphate <=> Cytosine + alpha-D-Ribose 1-phosphate (R02296, EC 2.4.2.2). Catalysed by purine/pyrimidine-nucleoside phosphorylase: Q7S_17130.
- Cytidine => CMP. ATP + Cytidine <=> ADP + CMP (R00513, EC 2.7.1.48). Catalysed by uridine kinase: Q7S_08500.
- CMP => Cytidine. CMP + H2O <=> Cytidine + Orthophosphate (R00511, EC 3.1.3.5). Catalysed by 5'-nucleotidase: Q7S_16075; 5'/3'-nucleotidase: surE.
- Cytidine => CMP. UTP + Cytidine <=> UDP + CMP (R00516). Catalysed by uridine kinase: Q7S_08500.
- CMP <=> CDP. ATP + CMP <=> ADP + CDP (R00512, EC 2.7.4.25). Catalysed by CMP/dCMP kinase: cmk (Q7S_07285).
- dCTP => dCMP. dCTP + H2O <=> dCMP + Diphosphate (R01668, EC 3.6.1.65). Catalysed by (d)CTP diphosphatase: Q7S_10440.
- dCMP => Deoxycytidine. dCMP + H2O <=> Deoxycytidine + Orthophosphate (R01664, EC 3.1.3.5, 3.1.3.89). Catalysed by 5'-nucleotidase: Q7S_16075; 5'/3'-nucleotidase: surE; 5'-deoxynucleotidase: Q7S_06040.
- dCMP <=> dCDP. ATP + dCMP <=> ADP + dCDP (R01665, EC 2.7.4.25). Catalysed by CMP/dCMP kinase: cmk.
- 2'-Deoxy-5-hydroxymethylcytidine-5'-diphosphate => 2'-Deoxy-5-hydroxymethylcytidine-5'-triphosphate. 2'-Deoxy-5-hydroxymethylcytidine-5'-diphosphate + ATP <=> 2'-Deoxy-5-hydroxymethylcytidine-5'-triphosphate + ADP (R00139, EC 2.7.4.6). Catalysed by nucleoside-diphosphate kinase: ndk.
- Deoxycytidine => Deoxyuridine. Deoxycytidine + H2O <=> Deoxyuridine + Ammonia (R02485, EC 3.5.4.5). Catalysed by cytidine deaminase: Q7S_06865.
- dCTP => dUTP. dCTP + H2O <=> dUTP + Ammonia (R02325, EC 3.5.4.13). Catalysed by dCTP deaminase: dcd (Q7S_08505).
- Cytidine => CMP. GTP + Cytidine <=> GDP + CMP (R00517, EC 2.7.1.48). Catalysed by uridine kinase: Q7S_08500.
- Cytidine => CMP. dATP + Cytidine <=> dADP + CMP (R01548). Catalysed by uridine kinase: Q7S_08500.
- Cytidine => Uridine. Cytidine + H2O <=> Uridine + Ammonia (R01878, EC 3.5.4.5). Catalysed by cytidine deaminase: Q7S_06865.
- Cytidine => CMP. dGTP + Cytidine <=> dGDP + CMP (R02091). Catalysed by uridine kinase: Q7S_08500.
- Cytidine => CMP. dCTP + Cytidine <=> dCDP + CMP (R02371). Catalysed by uridine kinase: Q7S_08500.
- Cytidine => CMP. dUTP + Cytidine <=> dUDP + CMP (R02372). Catalysed by uridine kinase: Q7S_08500.
- CTP => dCTP. CTP + Formate <=> dCTP + CO2 + H2O (R11636, EC 1.1.98.6). Catalysed by ribonucleoside-triphosphate reductase (formate): Q7S_02580.
- 5-Methylcytosine => Thymine. 5-Methylcytosine + H2O <=> Thymine + Ammonia (R01411, EC 3.5.4.1). Catalysed by cytosine/creatinine deaminase: Q7S_01380, Q7S_09275.
- 2',3'-Cyclic UMP => 3'-UMP. 2',3'-Cyclic UMP + H2O <=> 3'-UMP (R03538, EC 3.1.4.16). Catalysed by 2',3'-cyclic-nucleotide 2'-phosphodiesterase / 3'-nucleotidase: cpdB (Q7S_02230).
- 3'-UMP => Uridine. 3'-UMP + H2O <=> Uridine + Orthophosphate (R01877, EC 3.1.3.6). Catalysed by 2',3'-cyclic-nucleotide 2'-phosphodiesterase / 3'-nucleotidase: cpdB; 5'/3'-nucleotidase: surE.
- 2',3'-Cyclic CMP => 3'-CMP. 2',3'-Cyclic CMP + H2O <=> 3'-CMP (R03929, EC 3.1.4.16). Catalysed by 2',3'-cyclic-nucleotide 2'-phosphodiesterase / 3'-nucleotidase: cpdB.
- 3'-CMP => Cytidine. 3'-CMP + H2O <=> Cytidine + Orthophosphate (R02370, EC 3.1.3.6). Catalysed by 2',3'-cyclic-nucleotide 2'-phosphodiesterase / 3'-nucleotidase: cpdB; 5'/3'-nucleotidase: surE.

Compounds on the reference map, across all species:
UDP; DNA; RNA; CMP; CTP; L-Glutamine; UTP; Urea; beta-Alanine; UMP; Uracil; CDP; 5-Phospho-alpha-D-ribose 1-diphosphate; Carbamoyl phosphate; Thymine; Thymidine; 3-Oxopropanoate; dCMP; Orotate; Uridine; (S)-Dihydroorotate; dTDP; dTMP; dUMP; Cytosine; Malonate; 5,6-Dihydrouracil; N-Carbamoyl-L-aspartate; dCTP; dTTP; dUTP; Cytidine; Deoxyuridine; 2-Deoxy-D-ribose 1-phosphate; dCDP; Barbiturate; Deoxycytidine; 3',5'-Cyclic CMP; 3-Hydroxypropanoate; Orotidine 5'-phosphate; Pseudouridine 5'-phosphate; (R)-3-Amino-2-methylpropanoate; dUDP; 3'-UMP; Carbamate; Pseudouridine; Methylmalonate; 2',3'-Cyclic CMP; 2',3'-Cyclic UMP; 5-Methylcytosine; 3-Ureidopropionate; 5-Hydroxymethyldeoxycytidylate; 5-Methylbarbiturate; 3'-CMP; P1,P4-Bis(5'-uridyl) tetraphosphate; 2'-Deoxy-5-hydroxymethylcytidine-5'-diphosphate; 2'-Deoxy-5-hydroxymethylcytidine-5'-triphosphate; 3-Oxo-3-ureidopropanoate; (Z)-3-Ureidoacrylate peracid; (Z)-3-Peroxyaminoacrylate; Aminoacrylate; Ureidoacrylate; 3-Oxo-3-ureidoisobutyrate; (R)-5,6-Dihydrothymine; (R)-3-Ureidoisobutyrate; 3',5'-Cyclic UMP

This pathway is Pyrimidine metabolism - Rahnella aquatilis HX2.
KEGG pathway raa00240
Class: Metabolism > Nucleotide metabolism

Modules complete in this genome:
- De novo pyrimidine biosynthesis, glutamine (+ PRPP) => UMP (M00051)
- Pyrimidine ribonucleotide biosynthesis, UMP => UDP/UTP,CDP/CTP (M00052)
- Deoxyribonucleotide biosynthesis, ADP/GDP/CDP/UDP => dATP/dGTP/dCTP/dUTP (M00053)
- Pyrimidine deoxyribonucleotide biosynthesis, UDP => dTTP (M00938)
- Pyrimidine degradation, uracil => 3-hydroxypropanoate (M00939)

Related pathways:
- Pentose phosphate pathway; Arginine biosynthesis; Alanine, aspartate and glutamate metabolism; Valine, leucine and isoleucine degradation; beta-Alanine metabolism
